Starch and sucrose metabolism in Staphylococcus aureus subsp aureus 21252
Subsystem of AGORA2 Staphylococcus aureus subsp aureus 21252, a genome-scale metabolic model of Staphylococcus aureus subsp aureus 21252, version 2.01. It holds 5 reactions and 4 genes.

1. beta-fructofuranosidase, EC 3.2.1.26
   H2O + Sucrose 6-phosphate => D-Fructose + D-Glucose 6-phosphate  (cytosol)

2. Alpha-Glucosidase, EC 3.2.1.20
   H2O + Maltose => 2 D-glucose  (cytosol)
   Genes: SA21252_RS05920

3. maltose-6-phosphate hydrolase, EC 3.2.1.122
   H2O + Maltose 6-phosphate => D-Glucose 6-phosphate + D-glucose  (cytosol)

4. maltose O-acetyltransferase, EC 2.3.1.79
   Acetyl-CoA + Maltose <=> Acetyl-maltose + CoA  (cytosol)
   Genes: SA21252_RS15705 or SA21252_RS08745

5. trehalose-6-phosphate hydrolase, EC 3.2.1.93
   H2O + alpha,alpha-Trehalose 6-phosphate => D-Glucose 6-phosphate + D-glucose  (cytosol)
   Genes: SA21252_RS05165